AGORA2 Pseudomonas aeruginosa NCGM2 S1, a genome-scale metabolic model of Pseudomonas aeruginosa NCGM2 S1: subsystems with one or two reactions
Reactions are grouped by the subsystem they have in other AGORA2 strains.

- 4-nitrophenyl phosphate(2-) + H2O => H+ + phosphate + 4-Hydroxynitrobenzene, p-Nitrophenol in the cytoplasm. 4-Nitrophenyl phosphate phosphohydrolase (EC 3.1.3.1, 3.1.3.2, 3.1.3.41), encoded by 1089456.5.peg.4403.
- Benzamide + H2O => benzoate + Ammonium in the cytoplasm. Acylamide aminohydrolase (EC 3.5.1.4), encoded by 1089456.5.peg.321 or 1089456.5.peg.1119 or 1089456.5.peg.4709 or 1089456.5.peg.4479.
Subsystem: Aminobenzoate degradation

- (2-Aminoethyl)phosphonate + Pyruvate => L-alanine + Phosphonoacetaldehyde in the cytoplasm. 2 aminoethylphosphonate pyruvate transaminase (EC 2.6.1.37), encoded by 1089456.5.peg.2176.
Subsystem: Phosphonate and phosphinate metabolism

- Benzamide [extracellular] <=> Benzamide [periplasm]. Benzamide diffusion extracellular to periplasm, no gene assigned.
- H+ + NADH + 2 Nitric oxide => H2O + Nitrous oxide + NAD+ in the cytoplasm. NADH:flavorubredoxin oxidoreductase (EC 1.7.1.14), encoded by 1089456.5.peg.5650 or 1089456.5.peg.5649.
Subsystem: Transport, extracellular

- 2,5-diketo-D-gluconate + H+ + NADPH => 2-Dehydro-L-gulonate + NADP+ in the cytoplasm. 2,5-diketo-D-gluconate reductase (EC 1.1.1.346), encoded by 1089456.5.peg.5356.
Subsystem: Ascorbate and aldarate metabolism

- dTTP + D-Glucose 1-phosphate + H+ => dTDP-glucose(2-) + Diphosphate in the cytoplasm. Glucose-1-Phosphate Thymidylyltransferase (EC 2.7.7.24), encoded by 1089456.5.peg.5901.
- dTDP-glucose(2-) => dTDP-4-dehydro-6-deoxy-alpha-D-glucose(2-) + H2O in the cytoplasm. DTDPglucose 4, 6-Dehydratase (EC 4.2.1.46), encoded by 1089456.5.peg.5899.
Subsystem: Nucleotide sugar metabolism

- D-Glucose 1-phosphate + H+ + UTP <=> Diphosphate + UDPglucose in the cytoplasm. UTP-Glucose-1-Phosphate Uridylyltransferase (EC 2.7.7.9), encoded by 1089456.5.peg.2976.
- UDPglucose <=> UDP-D-galactose(2-) in the cytoplasm. UDPglucose 4-Epimerase (EC 5.1.3.2), encoded by 1089456.5.peg.5254.
Subsystem: Galactose metabolism

- L-Glutamyl-tRNA(Glu) + H+ + NADPH => L-Glutamate 1-semialdehyde + NADP+ + tRNA (Glu) in the cytoplasm. glutamyl-tRNA reductase (EC 1.2.1.70), encoded by 1089456.5.peg.917.
- ATP + L-glutamate + tRNA (Glu) => AMP + L-Glutamyl-tRNA(Glu) + Diphosphate in the cytoplasm. Glutamyl-tRNA synthetase (EC 6.1.1.17), encoded by 1089456.5.peg.4243.
Subsystem: tRNA Charging

- CO2 + H2O <=> H+ + Bicarbonate in the cytoplasm. Carboxylic Acid Dissociation (EC 4.2.1.1), encoded by 1089456.5.peg.3008 or 1089456.5.peg.907 or 1089456.5.peg.108.
Subsystem: Miscellaneous

- H2O + selenomethionine <=> 2-Oxobutanoate + Methaneselenol + Ammonium in the cytoplasm. Cystathionine Gamma-Lyase (EC 4.4.1.1), encoded by 1089456.3.5772.peg.
- ATP + H2O + Selenide => AMP + phosphate + Selenophosphate in the cytoplasm. Selenophosphate Synthase (EC 2.7.9.3), encoded by 1089456.5.peg.2515.
Subsystem: Selenoamino acid metabolism

- H2O + Isochorismate => 2,3-Dihydro-2,3-dihydroxybenzoate + Pyruvate in the cytoplasm. isochorismatase (EC 3.3.2.1), encoded by 1089456.5.peg.5017 or 1089456.5.peg.3837 or 1089456.5.peg.2557.
Subsystem: Biosynthesis of siderophore group nonribosomal peptides

- H2O + Phosphonoacetaldehyde => Acetaldehyde + phosphate in the cytoplasm. phosphonoacetaldehyde hydrolase (EC 3.11.1.1), encoded by 1089456.5.peg.2177.
Subsystem: Aminophosphonate metabolism

- H2O + Diphosphate => H+ + 2 phosphate in the cytoplasm. Inorganic Diphosphatase (EC 3.6.1.1), encoded by 1089456.5.peg.5216.
Subsystem: Oxidative phosphorylation

- ATP + Lipoate <=> lipoyl-AMP(1-) + Diphosphate in the cytoplasm. RE1944 (EC 2.3.1.65), encoded by 1089456.5.peg.1314.
Subsystem: Lipoate metabolism

- H+ [periplasm] + Trimethylamine N-oxide [periplasm] <=> H+ [cytoplasm] + Trimethylamine N-oxide [cytoplasm]. Trimethylamine N-oxide transport via proton symport, reversible, periplasmatic, no gene assigned.
Subsystem: Transport